One subsystem of Path2Models BMID000000140360, a genome-scale metabolic model of Rickettsia canadensis str. CA410: 42 reactions and 7 genes.
The model assigns no subsystems; reactions are grouped by the KEGG pathway of their KEGG reaction, so a group may be only a fragment of its pathway. Arrows are two-way because the pipeline did not curate directions.

reaction | equation | compartment | EC | gene rule | PMID
R07765 | H(+) + NADH(2-) + (2E)-Octadecenoyl-[acp] <-> Octadecanoyl-[acyl-carrier protein] + NAD(+) | intracellular | 1.3.1.93 | RCA_03295 | -
Acyl-[acyl-carrier-protein],hydrogen-donor:oxygen oxidoreductase | Oleoyl-[acyl-carrier protein] + 2 H2O + an oxidized electron acceptor <-> Octadecanoyl-[acyl-carrier protein] + AH2 + dioxygen | intracellular | 1.14.19.2 | RCA_00170 | -
Hexadecanoyl-[acyl-carrier protein]:malonyl-CoA C-acyltransferase(decarboxylating, oxoacyl- and enoyl-reducing) | H(+) + NADH(2-) + trans-Hexadec-2-enoyl-[acp] <-> NAD(+) + palmitoyl-[acyl-carrier protein] | intracellular | 1.3.1.9, 2.3.1.86 | RCA_03295 | -
R07762 | CO(2) + 3-Oxostearoyl-[acp] + holo-[acyl-carrier protein] <-> carboxyacetyl-[acyl-carrier protein] + palmitoyl-[acyl-carrier protein] | intracellular | 2.3.1.179, 2.3.1.199, 2.3.1.41 | RCA_04525 | -
Hexadecanoyl-[acyl-carrier protein:malonyl-CoA C-acyltransferase(decarboxylating, oxoacyl- and enoyl-reducing and thioester-hydrolysing) | H(+) + trans-Hexadec-2-enoyl-[acp] + NADPH <-> NADP(+) + palmitoyl-[acyl-carrier protein] | intracellular | 1.3.1.10, 2.3.1.85 | RCA_03295 | -
R07763 | H(+) + 3-Oxostearoyl-[acp] + NADPH <-> 3-Hydroxyoctadecanoyl-[acp] + NADP(+) | intracellular | 1.1.1.100 | RCA_04515 | -
R07764 | H2O + (2E)-Octadecenoyl-[acp] <-> 3-Hydroxyoctadecanoyl-[acp] | intracellular | 4.2.1.134 | RCA_00035 | -
(3R)-3-Hydroxypalmitoyl-[acyl-carrier-protein]:NADP+ oxidoreductase | H(+) + 3-oxopalmitoyl-[acyl-carrier protein] + NADPH <-> (3R)-3-Hydroxypalmitoyl-[acyl-carrier protein] + NADP(+) | intracellular | 1.1.1.100, 2.3.1.85, 2.3.1.86 | RCA_04515 | -
(3R)-3-Hydroxypalmitoyl-[acyl-carrier-protein] hydro-lyase | H2O + trans-Hexadec-2-enoyl-[acp] <-> (3R)-3-Hydroxypalmitoyl-[acyl-carrier protein] | intracellular | 2.3.1.85, 2.3.1.86, 4.2.1.59, 4.2.1.61 | RCA_00035 | -
(3R)-3-Hydroxytetradecanoyl-[acyl-carrier-protein]:NADP+ oxidoreductase | H(+) + 3-Oxotetradecanoyl-[acp] + NADPH <-> (3R)-3-Hydroxytetradecanoyl-[acyl-carrier protein] + NADP(+) | intracellular | 1.1.1.100, 2.3.1.85, 2.3.1.86 | RCA_04515 | -
(3R)-3-Hydroxypalmitoyl-[acyl-carrier-protein] hydro-lyase | H2O + trans-Tetradec-2-enoyl-[acp] <-> (3R)-3-Hydroxytetradecanoyl-[acyl-carrier protein] | intracellular | 2.3.1.85, 2.3.1.86, 4.2.1.59, 4.2.1.61 | RCA_00035 | -
(3R)-3-Hydroxydodecanoyl-[acyl-carrier-protein]:NADP+ oxidoreductase | H(+) + 3-Oxododecanoyl-[acp] + NADPH <-> (R)-3-Hydroxydodecanoyl-[acp] + NADP(+) | intracellular | 1.1.1.100, 2.3.1.85, 2.3.1.86 | RCA_04515 | -
(3R)-3-Hydroxybutanoyl-[acyl-carrier-protein] hydro-lyase | H2O + trans-Dodec-2-enoyl-[acp] <-> (R)-3-Hydroxydodecanoyl-[acp] | intracellular | 2.3.1.85, 2.3.1.86, 4.2.1.58, 4.2.1.59, 4.2.1.60, 4.2.1.61 | RCA_00035 | -
(3R)-3-Hydroxydecanoyl-[acyl-carrier-protein]:NADP+ oxidoreductase | H(+) + 3-Oxodecanoyl-[acp] + NADPH <-> (3R)-3-Hydroxydecanoyl-[acyl-carrier protein] + NADP(+) | intracellular | 1.1.1.100, 2.3.1.85, 2.3.1.86 | RCA_04515 | -
(3R)-3-Hydroxybutanoyl-[acyl-carrier-protein] hydro-lyase | H2O + trans-Dec-2-enoyl-[acp] <-> (3R)-3-Hydroxydecanoyl-[acyl-carrier protein] | intracellular | 2.3.1.85, 2.3.1.86, 4.2.1.58, 4.2.1.59, 4.2.1.60, 4.2.1.61 | RCA_00035 | -
(3R)-3-Hydroxyoctanoyl-[acyl-carrier-protein]:NADP+ oxidoreductase | H(+) + 3-Oxooctanoyl-[acp] + NADPH <-> (3R)-3-Hydroxyoctanoyl-[acyl-carrier protein] + NADP(+) | intracellular | 1.1.1.100, 2.3.1.85, 2.3.1.86 | RCA_04515 | -
(3R)-3-Hydroxybutanoyl-[acyl-carrier-protein] hydro-lyase | H2O + trans-Oct-2-enoyl-[acp] <-> (3R)-3-Hydroxyoctanoyl-[acyl-carrier protein] | intracellular | 2.3.1.85, 2.3.1.86, 4.2.1.58, 4.2.1.59, 4.2.1.61 | RCA_00035 | -
(3R)-3-Hydroxyhexanoyl-[acyl-carrier-protein]:NADP+ oxidoreductase | H(+) + 3-Oxohexanoyl-[acp] + NADPH <-> (R)-3-Hydroxyhexanoyl-[acp] + NADP(+) | intracellular | 1.1.1.100, 2.3.1.85, 2.3.1.86 | RCA_04515 | -
(3R)-3-Hydroxybutanoyl-[acyl-carrier-protein] hydro-lyase | H2O + trans-Hex-2-enoyl-[acp] <-> (R)-3-Hydroxyhexanoyl-[acp] | intracellular | 2.3.1.85, 2.3.1.86, 4.2.1.58, 4.2.1.59 | RCA_00035 | -
(3R)-3-Hydroxybutanoyl-[acyl-carrier protein]:NADP+ oxidoreductase | H(+) + acetoacetyl-[acyl-carrier protein] + NADPH <-> NADP(+) + (3R)-3-Hydroxybutanoyl-[acyl-carrier protein] | intracellular | 1.1.1.100, 2.3.1.85, 2.3.1.86 | RCA_04515 | -
(3R)-3-Hydroxybutanoyl-[acyl-carrier-protein] hydro-lyase | H2O + But-2-enoyl-[acyl-carrier protein] <-> (3R)-3-Hydroxybutanoyl-[acyl-carrier protein] | intracellular | 4.2.1.58, 4.2.1.59 | RCA_00035 | -
Tetradecanoyl-[acyl-carrier protein]:malonyl-CoA C-acyltransferase(decarboxylating, oxoacyl- and enoyl-reducing and thioester-hydrolysing) | H(+) + trans-Tetradec-2-enoyl-[acp] + NADPH <-> NADP(+) + myristoyl-[acyl-carrier protein] | intracellular | 1.3.1.10, 2.3.1.85 | RCA_03295 | -
Tetradecanoyl-[acyl-carrier protein]:malonyl-[acyl-carrier-protein] C-acyltransferase (decarboxylating) | CO(2) + 3-oxopalmitoyl-[acyl-carrier protein] + holo-[acyl-carrier protein] <-> carboxyacetyl-[acyl-carrier protein] + myristoyl-[acyl-carrier protein] | intracellular | 2.3.1.179, 2.3.1.180, 2.3.1.41, 2.3.1.85, 2.3.1.86 | RCA_04525 | -
Acyl-[acyl-carrier-protein]:malonyl-[acyl-carrier-protein] C-acyltransferase (decarboxylating) | acetyl-[acyl-carrier protein] + carboxyacetyl-[acyl-carrier protein] <-> acetoacetyl-[acyl-carrier protein] + CO(2) + holo-[acyl-carrier protein] | intracellular | 2.3.1.179, 2.3.1.180, 2.3.1.41, 2.3.1.85, 2.3.1.86 | RCA_04585 or RCA_04525 | -
acetyl-CoA:[acyl-carrier-protein] S-acetyltransferase | CoA + acetyl-[acyl-carrier protein] <-> acetyl-CoA(4-) + holo-[acyl-carrier protein] | intracellular | 2.3.1.179, 2.3.1.180, 2.3.1.38, 2.3.1.41, 2.3.1.85, 2.3.1.86 | RCA_04585 | -
dodecanoyl-[acyl-carrier-protein]:malonyl-[acyl-carrier-protein] C-acyltransferase (decarboxylating) | CO(2) + 3-Oxotetradecanoyl-[acp] + holo-[acyl-carrier protein] <-> carboxyacetyl-[acyl-carrier protein] + a dodecanoyl-[acp] | intracellular | 2.3.1.179, 2.3.1.180, 2.3.1.41, 2.3.1.85, 2.3.1.86 | RCA_04525 | -
Dodecanoyl-[acyl-carrier protein]:malonyl-CoA C-acyltransferase(decarboxylating, oxoacyl- and enoyl-reducing) | H(+) + NADH(2-) + trans-Dodec-2-enoyl-[acp] <-> a dodecanoyl-[acp] + NAD(+) | intracellular | 1.3.1.9, 2.3.1.86 | RCA_03295 | -
Dodecanoyl-[acyl-carrier protein]: malonyl-CoA C-acyltransferase(decarboxylating, oxoacyl- and enoyl-reducing and thioester-hydrolysing) | H(+) + trans-Dodec-2-enoyl-[acp] + NADPH <-> NADP(+) + a dodecanoyl-[acp] | intracellular | 1.3.1.10, 2.3.1.85 | RCA_03295 | -
Decanoyl-[acyl-carrier protein]:malonyl-CoA C-acyltransferase(decarboxylating, oxoacyl- and enoyl-reducing and thioester-hydrolysing) | H(+) + trans-Dec-2-enoyl-[acp] + NADPH <-> decanoyl-[acyl-carrier protein] + NADP(+) | intracellular | 1.3.1.10, 2.3.1.85 | RCA_03295 | -
Decanoyl-[acyl-carrier protein]:malonyl-[acyl-carrier-protein] C-acyltransferase (decarboxylating) | CO(2) + 3-Oxododecanoyl-[acp] + holo-[acyl-carrier protein] <-> decanoyl-[acyl-carrier protein] + carboxyacetyl-[acyl-carrier protein] | intracellular | 2.3.1.179, 2.3.1.180, 2.3.1.41, 2.3.1.85, 2.3.1.86 | RCA_04525 | -
Decanoyl-[acyl-carrier protein]:malonyl-CoA C-acyltransferase(decarboxylating, oxoacyl- and enoyl-reducing) | H(+) + NADH(2-) + trans-Dec-2-enoyl-[acp] <-> decanoyl-[acyl-carrier protein] + NAD(+) | intracellular | 1.3.1.9, 2.3.1.86 | RCA_03295 | -
Tetradecanoyl-[acyl-carrier protein]:malonyl-CoA C-acyltransferase(decarboxylating, oxoacyl- and enoyl-reducing) | H(+) + NADH(2-) + trans-Tetradec-2-enoyl-[acp] <-> myristoyl-[acyl-carrier protein] + NAD(+) | intracellular | 1.3.1.9, 2.3.1.86 | RCA_03295 | -
Octanoyl-[acyl-carrier protein]:malonyl-CoA C-acyltransferase(decarboxylating, oxoacyl- and enoyl-reducing) | H(+) + NADH(2-) + trans-Oct-2-enoyl-[acp] <-> NAD(+) + octanoyl-[acyl-carrier protein] | intracellular | 1.3.1.9, 2.3.1.86 | RCA_03295 | -
Hexanoyl-[acyl-carrier protein]:malonyl-CoA C-acyltransferase(decarboxylating, oxoacyl- and enoyl-reducing) | H(+) + NADH(2-) + trans-Hex-2-enoyl-[acp] <-> Hexanoyl-[acp] + NAD(+) | intracellular | 1.3.1.9, 2.3.1.86 | RCA_03295 | -
hexanoyl-[acyl-carrier protein]:malonyl-[acyl-carrier-protein] C-acyltransferase (decarboxylating) | CO(2) + 3-Oxooctanoyl-[acp] + holo-[acyl-carrier protein] <-> carboxyacetyl-[acyl-carrier protein] + Hexanoyl-[acp] | intracellular | 2.3.1.179, 2.3.1.180, 2.3.1.41, 2.3.1.85, 2.3.1.86 | RCA_04525 | -
Hexanoyl-[acyl-carrier protein]:oxoacyl- and enoyl-reducing and thioester-hydrolysing) | H(+) + trans-Hex-2-enoyl-[acp] + NADPH <-> Hexanoyl-[acp] + NADP(+) | intracellular | 1.3.1.10, 2.3.1.85 | RCA_03295 | -
Octanoyl-[acyl-carrier protein]:malonyl-CoA C-acyltransferase(decarboxylating, oxoacyl- and enoyl-reducing and thioester-hydrolysing) | H(+) + trans-Oct-2-enoyl-[acp] + NADPH <-> NADP(+) + octanoyl-[acyl-carrier protein] | intracellular | 1.3.1.10, 2.3.1.85 | RCA_03295 | -
Butyryl-[acyl-carrier protein]:malonyl-CoA C-acyltransferase(decarboxylating, oxoacyl- and enoyl-reducing and thioester-hydrolysing) | H(+) + But-2-enoyl-[acyl-carrier protein] + NADPH <-> Butyryl-[acp] + NADP(+) | intracellular | 1.3.1.10 | RCA_03295 | -
butyryl-[acyl-carrier protein]:malonyl-[acyl-carrier-protein] C-acyltransferase (decarboxylating) | CO(2) + 3-Oxohexanoyl-[acp] + holo-[acyl-carrier protein] <-> carboxyacetyl-[acyl-carrier protein] + Butyryl-[acp] | intracellular | 2.3.1.179, 2.3.1.180, 2.3.1.41, 2.3.1.85, 2.3.1.86 | RCA_04525 | -
Butyryl-[acyl-carrier protein]:malonyl-CoA C-acyltransferase(decarboxylating, oxoacyl- and enoyl-reducing) | H(+) + NADH(2-) + But-2-enoyl-[acyl-carrier protein] <-> Butyryl-[acp] + NAD(+) | intracellular | 1.3.1.9, 2.3.1.86 | RCA_03295 | -
Octanoyl-[acyl-carrier protein]:malonyl-[acyl-carrier-protein] C-acyltransferase (decarboxylating) | CO(2) + 3-Oxodecanoyl-[acp] + holo-[acyl-carrier protein] <-> carboxyacetyl-[acyl-carrier protein] + octanoyl-[acyl-carrier protein] | intracellular | 2.3.1.179, 2.3.1.180, 2.3.1.41, 2.3.1.85, 2.3.1.86 | RCA_04525 | -
Malonyl-CoA:[acyl-carrier-protein] S-malonyltransferase | CoA + carboxyacetyl-[acyl-carrier protein] <-> malonyl-CoA(5-) + holo-[acyl-carrier protein] | intracellular | 2.3.1.0, 2.3.1.39, 2.3.1.85, 2.3.1.86 | RCA_01100 | -

Subsystem: Fatty acid biosynthesis